iBova (maureencarey/paradigm): Energy Metabolism
Organism: an organism or community that the file does not name
5 reactions.
The model file names no subsystems; reactions are grouped by the subsystem or pathway that their identifiers have in BiGG, VMH, KEGG or MetaCyc, so a group may be only a fragment of its pathway.

1. ATP synthase (10 protons for three ATP) (ATPS10_3)
   3 ADP [cytoplasm] + 10 H+ [extracellular] + 3 Phosphate [cytoplasm] => 3 ATP [cytoplasm] + 3 H2O [cytoplasm] + 7 H+ [cytoplasm]

2. NADH dehydrogenase (NADHDH)
   3 H+ [cytoplasm] + NADH [cytoplasm] + Ubiquinone [cytoplasm] => 2 H+ [extracellular] + NAD+ [cytoplasm] + Ubiquinol [cytoplasm]

3. Menaquinone cytochrome oxidoreductase (periplasmic) 3 proton translocated / 2e- (CYTMQOR3ppc)
   2 Ferricytochrome c [cytoplasm] + H+ [cytoplasm] + Menaquinol 8 [cytoplasm] => 2 Ferrocytochrome C [cytoplasm] + 3 H+ [extracellular] + Menaquinone 8 [cytoplasm]

4. Ferredoxin NADPH linked hydrogenase (HYDFDN2r)
   Ferredoxin (oxidized form 4:2) + 2 Hydrogen + NADP+ => Ferredoxin (reduced form 4:2) + 3 H+ + NADPH  (cytoplasm)

5. Ferredoxin NADH linked hydrogenase (HYDFDN)
   Ferredoxin (reduced form 4:2) + 3 H+ + NADH => Ferredoxin (oxidized form 4:2) + 2 Hydrogen + NAD+  (cytoplasm)